Pentose phosphate pathway in Clostridioides difficile CD37
Subsystem of AGORA2 Clostridioides difficile CD37, a genome-scale metabolic model of Clostridioides difficile CD37, version 2.01. It holds 16 reactions and 32 genes.

1. Deoxyribokinase, EC 2.7.1.15
   ATP + 2-deoxy-D-ribose => 2-deoxy-D-ribose 5-phosphate(2-) + ADP + proton  (cytosol)
   Genes: rbsK [WP_003435920.1] or MUI_RS0111285
   Rhea 30874; KEGG R02750; MetaNetX MNXR97781

2. 2-Deoxy-D-ribose-5-phosphate acetaldehyde-lyase, EC 4.1.2.4
   2-deoxy-D-ribose 5-phosphate(2-) <=> Acetaldehyde + Glyceraldehyde 3-phosphate  (cytosol)
   Genes: MUI_RS0116545
   MetaNetX MNXR50871

3. 2-dehydro-3-deoxy-D-gluconate-6-phosphate, EC 4.1.2.14
   2-Dehydro-3-deoxy-D-gluconate 6-phosphate <=> Glyceraldehyde 3-phosphate + Pyruvate  (cytosol)
   Genes: 1125976.4.2246_1.peg
   MetaNetX MNXR55318

4. Transaldolase, EC 2.2.1.2
   Glyceraldehyde 3-phosphate + Sedoheptulose 7-phosphate <=> D-Erythrose 4-phosphate + D-Fructose 6-phosphate  (cytosol)
   Genes: 1125976.4.1274_41.peg or 1125976.4.2151_41.peg or 1125976.4.664_41.peg
   KEGG R01827; MetaNetX MNXR104715

5. Sedoheptulose 1,7-bisphosphate D-glyceraldehyde-3-phosphate-lyase, EC 4.1.2.13
   Sedoheptulose 1,7-bisphosphate <=> Dihydroxyacetone phosphate + D-Erythrose 4-phosphate  (cytosol)
   Genes: MUI_RS0106730 or MUI_RS0102655
   MetaNetX MNXR2186

6. Transketolase, EC 2.2.1.1
   D-Erythrose 4-phosphate + D-xylulose 5-phosphate(2-) <=> D-Fructose 6-phosphate + Glyceraldehyde 3-phosphate  (cytosol)
   Genes: 1125976.4.1281_44.peg or 1125976.4.1282_43.peg or 1125976.4.2710_44.peg or 1125976.4.2711_43.peg
   KEGG R01830; MetaNetX MNXR104869

7. D-xylulose-5-phosphate:thiamin diphosphate glycolaldehydetransferase
   proton + Thiamine diphosphate + D-xylulose 5-phosphate(2-) <=> alpha,beta-Dihydroxyethyl-ThDP + Glyceraldehyde 3-phosphate  (cytosol)
   Genes: WP_009902302.1

8. Transketolase, EC 2.2.1.1
   alpha-D-Ribose 5-phosphate + D-xylulose 5-phosphate(2-) <=> Glyceraldehyde 3-phosphate + Sedoheptulose 7-phosphate  (cytosol)
   Genes: 1125976.4.1281_44.peg or 1125976.4.1282_43.peg or 1125976.4.2710_44.peg or 1125976.4.2711_43.peg
   MetaNetX MNXR104868

9. ATPSedoheptulose 7-phosphate 1-phosphotransferase, EC 2.7.1.11
   ATP + Sedoheptulose 7-phosphate => ADP + proton + Sedoheptulose 1,7-bisphosphate  (cytosol)
   Genes: MUI_RS0100925 or WP_009891452.1
   MetaNetX MNXR4174

10. 2-Deoxy-D-Ribose 1-Phosphate 1, 5-Phosphomutase Ec:5.4.2.7
   2-Deoxy-D-ribose 1-phosphate <=> 2-deoxy-D-ribose 5-phosphate(2-)  (cytosol)
   Genes: (WP_016729534.1 or MUI_RS0117695) or MUI_RS0110320
   MetaNetX MNXR4396

11. Phosphopentomutase, EC 5.4.2.-, 5.4.2.2, 5.4.2.7
   alpha-D-Ribose 1-phosphate <=> alpha-D-Ribose 5-phosphate  (cytosol)
   Genes: (MUI_RS0117695 or WP_016729534.1) or (WP_011861837.1 or MUI_RS0106765 or pgmB [WP_003433900.1] or MUI_RS0110660) or MUI_RS0110320
   MetaNetX MNXR103115

12. Phosphoribosylpyrophosphate Synthetase, EC 2.7.6.1
   ATP + alpha-D-Ribose 5-phosphate <=> AMP + proton + 5-Phospho-alpha-D-ribose 1-diphosphate  (cytosol)
   Genes: MUI_RS0113730 or KNZ77_RS17690 [WP_003421448.1]
   MetaNetX MNXR103215

13. Ribokinase, EC 2.7.1.15
   ATP + D-ribose => ADP + proton + alpha-D-Ribose 5-phosphate  (cytosol)
   Genes: rbsK [WP_003435920.1] or MUI_RS0111285
   MetaNetX MNXR103431

14. D-Ribulokinase, EC 2.7.1.47
   ATP + D-ribulose => ADP + proton + D-ribulose 5-phosphate(2-)  (cytosol)
   Genes: MUI_RS0113050 or MUI_RS0113050

15. Ribulose 5-Phosphate 3-Epimerase, EC 5.1.3.1
   D-ribulose 5-phosphate(2-) <=> D-xylulose 5-phosphate(2-)  (cytosol)
   Genes: rpe [WP_003431138.1] or MUI_RS0106535 or MUI_RS0115515 or WP_016728811.1 or MUI_RS0103405
   KEGG R01529; MetaNetX MNXR104083

16. Xylulokinase, EC 2.7.1.17
   ATP + D-xylulose => ADP + proton + D-xylulose 5-phosphate(2-)  (cytosol)
   Genes: MUI_RS0109235
   KEGG R01639; MetaNetX MNXR105255